2702.489 (emmamglass/bacterialvaginosis_interactions): Galactose metabolism
Organism: Gardnerella vaginalis
7 reactions and 9 genes.
The model file names no subsystems; reactions are grouped by the subsystem or pathway that their identifiers have in BiGG, VMH, KEGG or MetaCyc, so a group may be only a fragment of its pathway.
Identifiers like gva:HMPREF0424_1119 are KEGG genes, often of other species, which seem to stand in for this genome's matching genes.

1. 4-epimerase, EC 5.1.3.2
   UDP-glucose <-> UDP-galactose  (cytosol)
   Genes: gva:HMPREF0424_1119 or con:TQ29_09885

2. UDP-D-galactopyranose furanomutase, EC 5.4.99.9
   UDP-galactose <-> UDP-D-galacto-1,4-furanose  (cytosol)
   Genes: gvg:HMPREF0421_20414 or lacy:A4V08_23345

3. UDPglucose:alpha-D-galactose-1-phosphate uridylyltransferase, EC 2.7.7.12
   D-Galactose 1-phosphate + UDP-glucose <-> UDP-galactose + Glucose-1-phosphate  (cytosol)
   Genes: gvg:HMPREF0421_21097

4. Sucrose Alpha-Glucohydrolase, EC 3.2.1.10, 3.2.1.20, 3.2.1.26
   Sucrose + H2O <-> D-Fructose + ALPHA-D-GLUCOSE  (cytosol)
   Genes: gvh:HMPREF9231_0082 or gwc:GWCH70_0704 or asg:FB03_00225

5. Stachyose Fructohydrolase, EC 3.2.1.26
   Stachyose + H2O <-> Manninotriose + D-Fructose  (cytosol)
   Genes: asg:FB03_00225

6. Raffinose Fructohydrolase, EC 3.2.1.26
   Melitose + H2O <-> Melibiose + D-Fructose  (cytosol)
   Genes: asg:FB03_00225

7. Lactose galactohydrolase, EC 3.2.1.108
   beta-Lactose + H2O <-> beta D-Galactose + ALPHA-D-GLUCOSE  (cytosol)
   Genes: lrs:PX52LOC_03356

Genes: gva:HMPREF0424_1119, con:TQ29_09885, gvg:HMPREF0421_20414, lacy:A4V08_23345, gvh:HMPREF9231_0082, gwc:GWCH70_0704, asg:FB03_00225, lrs:PX52LOC_03356, gvg:HMPREF0421_21097